Penicillin and cephalosporin biosynthesis in Brucella melitensis (strain M5-90)
Subsystem of Path2Models BMID000000140555, a genome-scale metabolic model of Brucella melitensis (strain M5-90). It holds 1 reaction and 1 gene.
The model assigns no subsystems; reactions are grouped by the KEGG pathway of their KEGG reaction, so a group may be only a fragment of its pathway. Arrows are two-way because the pipeline did not curate directions.

1. Penicillin amidohydrolase (MNXR56509_i), EC 3.5.1.11
   H2O + penicillin <-> 6-aminopenicillanic acid zwitterion + fatty acid anion  (intracellular)
   Genes: BM590_B1075